M_xanthus_model_V3_hdca (BondonMickael/M_xanthus-E_coli-Predation), a genome-scale metabolic model of an organism or community that the file does not name: subsystems with one or two reactions
The model file names no subsystems; reactions are grouped by the subsystem or pathway that their identifiers have in BiGG, VMH, KEGG or MetaCyc, so a group may be only a fragment of its pathway.

- H2O + Isochorismate → 2,3-Dihydroxy-2,3-dihydrobenzoate + Pyruvate in the cytosol. Isochorismate pyruvate-hydrolase (EC 3.3.2.1), encoded by MXAN_3644 or MXAN_3644.
- 2,3-Dihydroxy-2,3-dihydrobenzoate + NAD → 2,3-Dihydroxybenzoate + H+ + NADH in the cytosol. 2,3-dihydro-2,3-dihydroxybenzoate:NAD+ oxidoreductase (EC 1.3.1.28), encoded by MXAN_3647.
Subsystem: Biosynthesis of siderophore group nonribosomal peptides

- ATP + CoA + fa6 + H+ ⇌ AMP + fa6coa + PPi in the cytosol. FACOAL160(ISO) (EC 6.2.1.3), encoded by MXAN_6374 and MXAN_3518 and MXAN_2536 and MXAN_1573 and MXAN_0225 and MXAN_7148 and MXAN_1528 and MXAN_0216 and MXAN_2959.
- H+ + (2E)-Hexadecenoyl-CoA + NADH → NAD + Palmitoyl-CoA in the cytosol. acyl-CoA dehydrogenase (hexadecanoyl-CoA), encoded by MXAN_3795 and MXAN_5921 and MXAN_3797.
Subsystem: Lipids

- NADP + L-Allothreonine ⇌ L-2-Amino-acetoacetate + H+ + NADPH in the cytosol. L-allo-threonine dehydrogenase, encoded by MXAN_6869.
Subsystem: Threonine and Lysine Metabolism

- D-Arabinose5-phosphate ⇌ D-Ribulose5-phosphate in the cytosol. D-arabinose-5-phosphate aldose-ketose-isomerase [c] (EC 5.3.1.13), encoded by MXAN_5923.
Subsystem: superpathway of (Kdo)2-lipid A biosynthesis

- H2O + PPi → H+ + 2 Phosphate in the cytosol. diphosphate phosphohydrolase [c] (EC 3.6.1.1), encoded by MXAN_0862 and MXAN_2473 and MXAN_5577.
Subsystem: (aminomethyl)phosphonate degradation

- 3-Oxo-2-methylpropanoate + CoA + NAD ⇌ CO2 + NADH + Propionyl-CoA in the cytosol. 2-Methyl-3-oxopropanoate:NAD+ oxidoreductase (CoA-propanoylating) (EC 1.2.1.27), encoded by MXAN_0121.
Subsystem: Valine, leucine, and isoleucine metabolism

- Homocysteine + L-Serine ⇌ Cystathionine + H2O in the cytosol. L-Serine hydro-lyase (adding homocysteine) (EC 4.2.1.22), encoded by MXAN_2041 and MXAN_4171.
- H2O + L-Methionine + trdox ⇌ L-Methionine (R)-S-oxide + trdrd in the cytosol. L-methionine:thioredoxin-disulfide S-oxidoreductase [L-methionine (R)-S-oxide-forming] [c] (EC 1.8.4.14), encoded by MXAN_3336.
Subsystem: Methionine Metabolism

- Cu2+ [cytosol] + H+ [extracellular space] → Cu2+ [extracellular space] + H+ [cytosol]. copper transport out via proton antiport, encoded by MXAN_0988.
Subsystem: Transport, Outer Membrane

- H2O [extracellular space] ⇌ H2O [cytosol]. H2Ot5, encoded by MXAN_5956 and MXAN_5069.
Subsystem: Transport, Nuclear

- S-Dihydroorotate + Menaquinone 8 → Menaquinol 8 + Orotate in the cytosol. dihydroorotic acid (menaquinone-8) (EC 1.3.3.1), encoded by MXAN_3028.
- dATP + GMP + H+ ⇌ dADP + GDP in the cytosol. guanylate kinase (GMP:dATP), encoded by MXAN_4705.
Subsystem: Purine and Pyrimidine Biosynthesis

- Lauroyl-CoA + H2O ⇌ CoA + ddca + H+ in the cytosol. lauroyl-CoA hydrolase [c] (EC 3.1.2.2), encoded by MXAN_3828.
Subsystem: sporopollenin precursors biosynthesis

- ATP + H2O + Selenomethionine → Phosphate + PPi + Se-Adenosylselenomethionine in the cytosol. ATP:L-selenomethione S-adenosyltransferase [c] (EC 2.5.1.6), encoded by MXAN_6517.
Subsystem: Selenoamino acid metabolism

- UDP-N-acetyl-D-mannosamine + Undecaprenyl diphospho N-acetyl-glucosamine ⇌ N-Acetyl-beta-D-mannosaminyl-1,4-N-acetyl-D- glucosaminyldiphosphoundecaprenol + H+ + UDP in the cytosol. UDP-N-acetyl-D-mannosamine:N-acetyl-beta-D-glucosaminyldiphosphoundecaprenol beta-1,4-N-acetylmannosaminyltransferase [c] (EC 2.4.1.187), encoded by MXAN_7451.
Subsystem: poly(ribitol phosphate) wall teichoic acid biosynthesis I (B. subtilis)

- L-3-Cyanoalanine + L-Glutamate ⇌ gamma-Glutamyl-beta-cyanoalanine + H2O in the cytosol. (5-Glutamyl)-peptide:amino-acid 5-glutamyltransferase (EC 2.3.2.2), encoded by MXAN_1383.
Subsystem: Cyanoamino acid metabolism

- Estrone 3-sulfate + H2O ⇌ Estrone + H+ + Sulfate in the cytosol. Estrone 3-sulfate sulfohydrolase (EC 3.1.6.1, 3.1.6.2), encoded by MXAN_1185 and MXAN_6507 and MXAN_4521 and MXAN_3428.
Subsystem: Steroid hormone biosynthesis

- L-Aspartate4-semialdehyde + Pyruvate → Dihydrodipicolinate + 2 H2O + H+ in the cytosol. L-Aspartate-4-semialdehyde hydro-lyase (adding pyruvate and cyclizing) [c] (EC 4.2.1.52), encoded by MXAN_5928.
Subsystem: L-lysine biosynthesis I

- all-trans-Hexaprenyl diphosphate + Isopentenyldiphosphate → H+ + all-trans-Heptaprenyl diphosphate + PPi in the cytosol. trans-hexaprenyltranstransferase (EC 2.5.1.-, 2.5.1.30), encoded by MXAN_3678.
Subsystem: Teichoic acid biosynthesis

- Glycerol-3-phosphate + strcoa ⇌ 1-octadecanoyl-sn-glycerol 3-phosphate + CoA in the cytosol. acyl-CoA:sn-glycerol-3-phosphate 1-O-acyltransferase [c] (EC 2.3.1.15), encoded by MXAN_3288.
Subsystem: superpathway of phospholipid biosynthesis I (bacteria)

- Sedoheptulose 1,7-bisphosphate ⇌ Glycerone-phosphate + D-Erythrose4-phosphate in the cytosol. Sedoheptulose 1,7-bisphosphate D-glyceraldehyde-3-phosphate-lyase (EC 4.1.2.13, 4.1.2.-), encoded by MXAN_3743.
- D-fructose-6-phosphate + Glyceraldehyde3-phosphate ⇌ D-Erythrose4-phosphate + D-Xylulose5-phosphate in the cytosol. D-Fructose 6-phosphate:D-glyceraldehyde-3-phosphate glycolaldehyde transferase [c] (EC 2.2.1.1), encoded by MXAN_7358.
Subsystem: Carbon fixation in photosynthetic organisms

- ATP + NH3 + Undecaprenyl-diphospho-N-acetylmuramoyl-(N-acetylglucosamine)-L-alanyl-D-glutamyl-L-lysyl-D-alanyl-D-alanine → ADP + H+ + Phosphate + Undecaprenyl-diphospho-N-acetylmuramoyl-(N-acetylglucosamine)-L-alanyl-D-glutaminyl-L-lysyl-D-alanyl-D-alanine in the cytosol. Undecaprenyl-diphospho-N-acetylmuramoyl-(N-acetylglucosamine)- (EC 6.3.1.2), encoded by MXAN_0912.
Subsystem: Peptidoglycan Metabolism

- H2O + two linked disacharide pentapeptide and tetrapeptide murein units (uncrosslinked, middle of chain) ⇌ D-Alanine + two linked disacharide tetrapeptide murein units (uncrosslinked, middle of chain) in the cytosol. murein D,D-carboxypeptidase (murein5p4p) (periplasm) (EC 3.4.16.4), encoded by MXAN_1070 and MXAN_3130.
- H2O + two disacharide linked murein units, pentapeptide crosslinked tetrapeptide (A2pm->D-ala) (middle of chain) ⇌ D-Alanine + two disacharide linked murein units, tetrapeptide corsslinked tetrapeptide (A2pm->D-ala) (middle of chain) in the cytosol. murein D,D-carboxypeptidase (murein5px4p) (periplasm) (EC 3.4.16.4), encoded by MXAN_1070 and MXAN_3130.
Subsystem: Murein Biosynthesis

- H2O2 + O2 → 2 H+ + 2 O2- in the cytosol. Superoxide:superoxide oxidoreductase (EC 1.15.1.1), encoded by MXAN_4826 or MXAN_5862 or MXAN_5862.
Subsystem: superoxide radicals degradation

- Choline sulfate + H2O → Choline + H+ + Sulfate in the cytosol. Choline sulfate sulfohydrolase (EC 3.1.6.6), encoded by MXAN_2731.
Subsystem: choline-O-sulfate degradation

- Acetate + Butyryl-CoA ⇌ Acetyl-CoA + Butyrate in the cytosol. Butanoyl-CoA:acetate CoA-transferase (EC 2.8.3.8), encoded by MXAN_3790.
- Acetoacetate + ATP + CoA ⇌ Acetoacetyl-CoA + AMP + PPi in the cytosol. Acetoacetate:CoA ligase (AMP-forming) (EC 6.2.1.16), encoded by MXAN_6374 and MXAN_3518 and MXAN_2536 and MXAN_1573 and MXAN_0225 and MXAN_7148 and MXAN_1528 and MXAN_0216 and MXAN_2959.
Subsystem: Butanoate metabolism

- Fumarate + Menaquinol 8 ⇌ Menaquinone 8 + Succinate in the cytosol. fumarate reductase (EC 1.3.99.1), encoded by (MXAN_1072 and MXAN_5224 and MXAN_5222 and MXAN_3539 and MXAN_3540) or MXAN_5224.
- 2-Demethylmenaquinol 8 + Fumarate ⇌ 2-Demethylmenaquinone 8 + Succinate in the cytosol. fumarate reductase (EC 1.3.99.1), encoded by (MXAN_1072 and MXAN_5224 and MXAN_5222 and MXAN_3539 and MXAN_3540) or MXAN_5224.
Subsystem: Citric Acid Cycle

- ATP + Phosphate ⇌ ADP + PPi in the cytosol. polyphosphate kinase (EC 2.7.4.1), encoded by MXAN_0056.
- ATP + H+ + PPi ⇌ ADP + Triphosphate in the cytosol. polyphosphate kinase [c] (EC 2.7.4.1), encoded by MXAN_0056.
Subsystem: Respiration

- 4.5 H+ [cytosol] + NADH [cytosol] + Ubiquinone-8 [cytosol] → 3.5 H+ [extracellular space] + NAD [cytosol] + Ubiquinol-8 [cytosol]. NADH dehydrogenase (ubiquinone-8 & 3.5 protons) (EC 1.6.5.3), encoded by MXAN_2730 and MXAN_1082 and MXAN_1081 and MXAN_1084 and MXAN_1080 and MXAN_2733 and MXAN_2726 and MXAN_1085 and MXAN_2727 and MXAN_2734 and MXAN_1083 and MXAN_2729 and MXAN_2728 and MXAN_1086.
Subsystem: Oxidoreduction of electron transfer metabolites

- Farnesyldiphosphate + Isopentenyldiphosphate → H+ + PPi + trans,trans,cis-Geranylgeranyl diphosphate in the cytosol. Farnesyl diphosphate:Isopentenyl diphosphate farnesyl cistransferase [c] (EC 2.5.1.-), encoded by MXAN_2555.
Subsystem: rubber biosynthesis

- ADP-L-glycero-D-manno-heptose + heptosyl-kdo2-lipidA ⇌ ADP + H+ + heptosyl-heptosyl-kdo2-lipidA in the cytosol. heptosyltransferase II (LPS core synthesis) (EC 2.-.-.-), encoded by MXAN_4707 or MXAN_4707.
Subsystem: Lipid A-core biosynthesis (E. coli K-12)

- Glycerone + Phosphoenolpyruvate ⇌ Glycerone-phosphate + Pyruvate in the cytosol. Phosphoenolpyruvate:glycerone phosphotransferase (EC 2.7.1.121), encoded by MXAN_6531.
Subsystem: glycerol degradation V

- S-(Hydroxymethyl)glutathione + NADP ⇌ S-Formylglutathione + H+ + NADPH in the cytosol. S-(hydroxymethyl)glutathione:NADP+ oxidoreductase (EC 1.1.1.284), encoded by MXAN_7094.
Subsystem: formaldehyde oxidation II (glutathione-dependent)

- 6-Phospho-D-gluconate + NAD → CO2 + NADH + D-Ribulose5-phosphate in the cytosol. rxn11040 (EC 1.1.1.44, 1.1.1.343), encoded by MXAN_0951.
Subsystem: heterolactic fermentation

- 3-Hydroxy-3-(4-methylpent-3-en-1-yl)glutaryl-CoA ⇌ 7-Methyl-3-oxo-6-octenoyl-CoA + Acetate in the cytosol. 3-hydroxy-3-(4-methylpent-3-en-1-yl)glutaryl-CoA acetate-lyase (7-methyl-3-oxooct-6-enoyl-CoA-forming) [c] (EC 4.1.3.26, 4.1.3.4), encoded by MXAN_3753.
- Geranoyl-CoA + ATP + H2CO3 → Isohexenyl-glutaconyl-CoA + ADP + H+ + Phosphate in the cytosol. Geranoyl-CoA:carbon-dioxide ligase (ADP-forming) (EC 6.4.1.5), encoded by MXAN_0615.
Subsystem: Geraniol degradation

- S-Adenosyl-L-methionine + UroporphyrinogenIII ⇌ Precorrin 1 + S-Adenosyl-homocysteine + H+ in the cytosol. S-adenosyl-L-methionine:uroporphyrinogen-III C-methyltransferase (EC 2.1.1.107), encoded by MXAN_2338.
- Precorrin 1 + S-Adenosyl-L-methionine ⇌ S-Adenosyl-homocysteine + Precorrin 2 in the cytosol. S-adenosyl-L-methionine:precorrin-1 C-methyltransferase (EC 2.1.1.107), encoded by MXAN_2338.
Subsystem: adenosylcobalamin biosynthesis II (aerobic)

- L-Alanine ⇌ D-Alanine in the cytosol. alanine racemase [c] (EC 5.1.1.1), encoded by MXAN_7160.
- 2 D-Alanine + ATP ⇌ ADP + Ala-Ala + H+ + Phosphate in the cytosol. D-AlanineD-Alanine ligase (ADP-forming) (EC 6.3.2.4), encoded by MXAN_5601 and MXAN_5741.
Subsystem: D-Alanine metabolism

- D-Lactate + Ubiquinone-8 → Pyruvate + Ubiquinol-8 in the cytosol. D-lactate dehydrogenase (EC 1.1.-.-, 1.1.5.-, 1.1.2.4), encoded by MXAN_7165.
Subsystem: superpathway of methylglyoxal degradation

- H+ [cytosol] + Phosphate [cytosol] → H+ [extracellular space] + Phosphate [extracellular space]. Inorganic phosphate transporter [c] (EC 2.A.20.-.-), encoded by MXAN_2280.
- L-Glutamate [extracellular space] + H+ [extracellular space] ⇌ L-Glutamate [cytosol] + H+ [cytosol]. GLUt2, encoded by MXAN_2403.
Subsystem: Transport, Mitochondrial

- H+ + NADH + Ubiquinone-8 → NAD + Ubiquinol-8 in the cytosol. dihydronicotinamide adenine dinucleotide-coenzyme Q reductase [c] (EC 1.6.5.9, 1.6.5.2, 1.6.5.3), encoded by (MXAN_1442 and MXAN_0385) or MXAN_4429 or MXAN_0845 or MXAN_3170.
- Ubiquinone-8 + Succinate ⇌ Fumarate + Ubiquinol-8 in the cytosol. fumarate reductase complex (i.e. FRD, involved in anaerobic respiration, repressed in aerobic respiration) [c] (EC 1.3.99.1, 1.3.5.1), encoded by (MXAN_5225 and MXAN_1072 and MXAN_5224 and MXAN_5222 and MXAN_3539 and MXAN_3540) or (MXAN_5222 and MXAN_5224).
Subsystem: aerobic respiration I (cytochrome c)

- Ala-Ala + H2O ⇌ 2 D-Alanine in the cytosol. D-Ala-D-Ala dipeptidase (EC 3.4.17.14, 3.4.13.22), encoded by MXAN_6416.
Subsystem: vancomycin resistance I

- H2O + strcoa ⇌ CoA + H+ + ocdca in the cytosol. Stearoyl-CoA hydrolase [c] (EC 3.1.2.2), encoded by MXAN_3828.
Subsystem: Biosynthesis of unsaturated fatty acids

- Geranylgeranyl diphosphate + Isopentenyldiphosphate → H+ + pendp + PPi in the cytosol. geranylgeranyl-diphosphate:isopentenyl-diphosphate transtransferase [c] (EC 2.5.1.81), encoded by MXAN_3678.
Subsystem: ophiobolin F biosynthesis

- UDP-N-acetylglucosamine + Undecaprenylphosphate ⇌ UMP + Undecaprenyl diphospho N-acetyl-glucosamine in the cytosol. UDP-N-acetyl-D-glucosamine:undecaprenyl-phosphate N-acetyl-D-glucosamine phosphotransferase [c] (EC 2.7.8.33), encoded by MXAN_2319 or MXAN_1043.
Subsystem: enterobacterial common antigen biosynthesis

- H+ + (2E)-Hexenoyl-CoA + NADH → Hexanoyl-CoA + NAD in the cytosol. trans-2-hexenoyl-CoA  reductase (NAD+) [c] (EC 1.3.1.44), encoded by MXAN_3795 and MXAN_5921 and MXAN_3797.
Subsystem: pyruvate fermentation to hexanol (engineered)

- ATP + CoA + ocdca → AMP + PPi + strcoa in the cytosol. acyl-coenzyme A ligase [c] (EC 6.2.1.3), encoded by MXAN_6374 and MXAN_3518 and MXAN_2536 and MXAN_1573 and MXAN_0225 and MXAN_7148 and MXAN_1528 and MXAN_0216 and MXAN_2959.
- ATP + CoA + Myristic acid → AMP + PPi + Myristoyl-CoA in the cytosol. acyl-coenzyme A ligase [c] (EC 6.2.1.3), encoded by MXAN_6374 and MXAN_3518 and MXAN_2536 and MXAN_1573 and MXAN_0225 and MXAN_7148 and MXAN_1528 and MXAN_0216 and MXAN_2959.
Subsystem: long-chain fatty acid activation

- Cystathionine + H+ + Succinate ⇌ L-Cysteine + O-Succinyl-L-homoserine in the cytosol. O-Succinyl-L-homoserine succinate-lyase (adding cysteine) (EC 2.5.1.48), encoded by MXAN_0970.
Subsystem: Methionine and cysteine metabolism

- FAD + H+ + Succinate ⇌ FADH2 + Fumarate in the cytosol. Succinate:(acceptor) oxidoreductase (EC 1.3.99.1), encoded by (MXAN_1072 and MXAN_5224 and MXAN_5222 and MXAN_3539 and MXAN_3540) or MXAN_5224.
Subsystem: Carbon fixation pathways in prokaryotes

- H+ + Tartrate ⇌ CO2 + Glycerate in the cytosol. (R,R)-tartrate carboxy-lyase (D-glycerate-forming) [c] (EC 4.1.1.73), encoded by MXAN_0925.
Subsystem: Carbohydrates and related molecules

- D-glucose-6-phosphate + UDP-glucose ⇌ H+ + Trehalose 6-phosphate + UDP in the cytosol. UDPglucose:D-glucose-6-phosphate 1-alpha-D-glucosyltransferase (EC 2.4.1.15), encoded by MXAN_1192.
Subsystem: trehalose biosynthesis I

- AMP + Triphosphate ⇌ ADP + H+ + PPi in the cytosol. adenylate kinase (Inorganic triphosphate), encoded by MXAN_3320.
Subsystem: Nucleotide Metabolism

- Arsenite [cytosol] ⇌ Arsenite [extracellular space]. arsenite transporter via uniport, encoded by MXAN_3834.
Subsystem: arsenic detoxification (mammals)

- 4-Nitrophenyl phosphate + H2O → PNP + Phosphate in the cytosol. 4-Nitrophenyl phosphate phosphohydrolase (EC 3.1.3.2, 3.1.3.1, 3.1.3.41), encoded by MXAN_4457 and MXAN_1389.
Subsystem: Aminobenzoate degradation

- S-Dihydroorotate + Ubiquinone-8 → Orotate + Ubiquinol-8 in the cytosol. (S)-dihydroorotate:quinone oxidoreductase [c] (EC 1.3.3.1, 1.3.5.2), encoded by MXAN_3028.
Subsystem: superpathway of histidine, purine, and pyrimidine biosynthesis

- ACP + ATP + Decanoate ⇌ AMP + Decanoyl-ACP + PPi in the cytosol. acyl-[acyl-carrier-protein] synthetase  (n-C10:0) (EC 6.2.1.20), encoded by MXAN_3949 and MXAN_3894 and MXAN_6392 and MXAN_4769 and MXAN_6637.
Subsystem: 9-decynoate biosynthesis

- H2O2 + trdrd → 2 H2O + trdox in the cytosol. hydrogen peroxide reductase (thioredoxin) (EC 1.11.1.-), encoded by MXAN_6624.
Subsystem: Cofactor and Prosthetic Group Metabolism

- L-alanine-D-glutamate ⇌ L-alanine-L-glutamate in the cytosol. L-alanyl-gamma-glutamate epimerase (EC 5.1.1.-, 5.1.1.20), encoded by MXAN_0313.
Subsystem: muropeptide degradation

- ATP + Sedoheptulose7-phosphate → ADP + H+ + Sedoheptulose 1,7-bisphosphate in the cytosol. ATP:Sedoheptulose 7-phosphate 1-phosphotransferase (EC 2.7.1.11), encoded by MXAN_4016 and MXAN_2372.
Subsystem: sedoheptulose bisphosphate bypass

- trans-Aconitate + S-Adenosyl-L-methionine ⇌ (E)-3-(Methoxycarbonyl)pent-2-enedioate + S-Adenosyl-homocysteine in the cytosol. S-adenosyl-L-methionine:(E)-prop-1-ene-1,2,3-tricarboxylate 2'-O-methyltransferase [c] (EC 2.1.1.144), encoded by MXAN_6659.
Subsystem: Alternate Carbon

- D-glucose-6-phosphate + NADP → 6-phospho-D-glucono-1-5-lactone + H+ + NADPH in the cytosol. D-glucose-6-phosphate:NADP+ 1-oxidoreductase [c] (EC 1.1.1.363, 1.1.1.49), encoded by MXAN_0953.
Subsystem: pentose phosphate pathway (oxidative branch) I

- ATP + CoA + H+ + octadecenoate → AMP + Octadecenoyl-CoA + PPi in the cytosol. fatty-acid--CoA ligase (octadecenoate), encoded by MXAN_6374 and MXAN_3518 and MXAN_2536 and MXAN_1573 and MXAN_0225 and MXAN_7148 and MXAN_1528 and MXAN_0216 and MXAN_2959.
Subsystem: Fatty acid activation

- L-2-Amino-acetoacetate + H+ → Aminoacetone + CO2 in the cytosol. L-2-amino-3-oxobutanoate decarboxylation (spontaneous), encoded by MXAN_6869.
Subsystem: aminopropanol phosphate biosynthesis II

- TTP + H2O ⇌ dTMP + 2 H+ + PPi in the cytosol. Nucleoside triphosphate pyrophosphorylase (dttp) (EC 3.6.1.-), encoded by MXAN_4741.
- ATP + H2O + 2 H+ → ITP + NH3 in the cytosol. ATP aminohydrolase (EC 3.5.4.18), no gene assigned.
Subsystem: Nucleotide Salvage Pathway

- 2 Cytochrome c2+ + H2O2 + 2 H+ ⇌ 2 Cytochrome c3+ + 2 H2O in the cytosol. Ferrocytochrome-c:hydrogen-peroxide oxidoreductase (EC 1.11.1.5), encoded by MXAN_5801 and MXAN_5562.
Subsystem: ROS Detoxification

- H+ + Palmitoyl-CoA + L-Serine ⇌ 3-Dehydrosphinganine + CO2 + CoA in the cytosol. Palmitoyl-CoA:L-serine C-palmitoyltransferase (decarboxylating) (EC 2.3.1.50), encoded by MXAN_3748.
Subsystem: Sphingolipid metabolism

- Thiocarboxyadenylated-ThiS-Proteins + 1-deoxy-D-xylulose5-phosphate + Iminoglycine → 2-[(2R,5Z)-2-Carboxy-4-methylthiazol-5(2H)-ylidene]ethyl phosphate + Thi-S + 2 H2O + H+ in the cytosol. thiazole synthase (EC 2.8.1.10), encoded by MXAN_3268 or MXAN_3268.
- Thi-S + ATP + H+ → Adenylated-ThiS-Proteins + PPi in the cytosol. ATP:[ThiS] adenylyltransferase (EC 2.7.7.73), encoded by MXAN_1499.
Subsystem: thiazole biosynthesis II (aerobic bacteria)

- Molybdoenzyme molybdenum cofactor + CTP + H+ ⇌ Mast cell degranulating peptide + PPi in the cytosol. molybdenum cofactor cytidylyltransferase [c] (EC 2.7.7.76), encoded by MXAN_6110.
Subsystem: cytidylyl molybdenum cofactor biosynthesis

- CoA + NAD + Pyruvate ⇌ Acetyl-CoA + CO2 + NADH in the cytosol. pyruvate:NAD+ 2-oxidoreductase (CoA-acetylating) (EC 2.3.1.12, 1.2.4.1, 1.2.1.-, 1.8.1.4), encoded by MXAN_4219 and MXAN_2668 and MXAN_2667 and MXAN_1924 and MXAN_2666.
Subsystem: pyruvate fermentation to acetate and lactate I

- 5-Methylthioadenosine + H2O + H+ ⇌ 5'-S-Methyl-5'-thioinosine + NH3 in the cytosol. S-methyl-5'-thioadenosine amidohydrolase [c] (EC 3.5.4.31), encoded by MXAN_5705 or MXAN_5705.
Subsystem: S-methyl-5'-thioadenosine degradation III

- ADP [cytosol] + 4 H+ [extracellular space] + Phosphate [cytosol] ⇌ ATP [cytosol] + H2O [cytosol] + 3 H+ [cytosol]. F(1)-ATPase [c] (EC 3.6.3.14, 7.1.2.2), encoded by MXAN_0403 and MXAN_0402 and MXAN_7028 and MXAN_0401 and MXAN_7026 and MXAN_6925 and MXAN_0404 and MXAN_6921 and MXAN_6923.
Subsystem: ATP biosynthesis

- 2-[(2R,5Z)-2-Carboxy-4-methylthiazol-5(2H)-ylidene]ethyl phosphate + 4-Amino-2-methyl-5-diphosphomethylpyrimidine + H+ → CO2 + PPi + Thiamine phosphate in the cytosol. thiamin phosphate synthase (EC 2.5.1.3), encoded by MXAN_5087.
Subsystem: thiamine diphosphate biosynthesis I (E. coli)

- Molybdoenzyme molybdenum cofactor + Molybdopterin + H+ ⇌ bis(molybdenum cofactor) + H2O in the cytosol. [c], encoded by MXAN_7412.
- bis(molybdenum cofactor) + 2 GTP ⇌ Mo(Dtpp-mGDP)2 + 2 PPi in the cytosol. [c] (EC 2.7.7.77), encoded by MXAN_7412.
Subsystem: bis(guanylyl molybdenum cofactor) biosynthesis

- 8-Amino-7-oxononanoate + L-Lysine ⇌ Allysine + 7-8-Diaminononanoate in the cytosol. L-lysine:8-amino-7-oxononanoate aminotransferase (EC 2.6.1.105), encoded by MXAN_0318.
Subsystem: biotin biosynthesis II

- Molybdoenzyme molybdenum cofactor + GTP ⇌ MGD + PPi in the cytosol. MobA [c] (EC 2.7.7.77), encoded by MXAN_7412.
Subsystem: guanylyl molybdenum cofactor biosynthesis

- Red-Thioredoxin + APS + H+ → Ox-Thioredoxin + AMP + Sulfite in the cytosol. adenylyl-sulfate reductase (thioredoxin) [c] (EC 1.8.4.10), encoded by MXAN_2340.
Subsystem: assimilatory sulfate reduction III

- Gcv-H + Octanoyl-ACP ⇌ ACP + Octanoylated-Gcv-H + H+ in the cytosol. octanoyl:GcvH transferase (EC 2.3.1.181), encoded by MXAN_4215.
Subsystem: lipoate biosynthesis and incorporation III (Bacillus)

- Glyceraldehyde3-phosphate + H2O + NAD → 3-Phosphoglycerate + 2 H+ + NADH in the cytosol. RXN-3443 (EC 1.2.1.3), encoded by MXAN_0625 and MXAN_6986 and MXAN_2841 and MXAN_7391 and MXAN_5040 and MXAN_0626 and MXAN_2844.
Subsystem: Entner-Doudoroff pathway III (semi-phosphorylative)

- Red-Thioredoxin + H+ + NADP → Ox-Thioredoxin + NADPH in the cytosol. NADPH-thioredoxin reductase [c] (EC 1.8.1.9), encoded by MXAN_0444 and MXAN_7357 and MXAN_1954.
Subsystem: thioredoxin pathway

- Maltotetraose + Phosphate ⇌ Glucose-1-phosphate + Amylotriose in the cytosol. maltodextrin phosphorylase [c] (EC 2.4.1.1), encoded by MXAN_5831.
Subsystem: glycogen degradation I

- O2 [extracellular space] → O2 [cytosol]. O2 transport via diffusion, no gene assigned.
Subsystem: Transport, Endoplasmic Reticular

- Glyoxalate + NH3 → H2O + Iminoglycine in the cytosol. Glycine oxidase, no gene assigned.
Subsystem: Cofactor biosynthesis: Thiamine (B1)

- 2 fe3 + NADH → 2 Fe2+ + H+ + NAD in the cytosol. Fe2+:NAD+ oxidoreductase (EC 1.16.1.7), no gene assigned.
Subsystem: iron reduction and absorption

- p-Hydroxybenzaldehyde + H2O + NAD → 4-Hydroxybenzoate + 2 H+ + NADH in the cytosol. 4-hydroxybenzaldehyde:NAD+ oxidoreductase (EC 1.2.1.64, 1.2.1.28), no gene assigned.
Subsystem: Toluene degradation

- 4-Hydroxy-benzylalcohol + NAD → p-Hydroxybenzaldehyde + H+ + NADH in the cytosol. 4-hydroxy-benzyl-alcohol dehydrogenase, no gene assigned.
Subsystem: Cofactor and Prosthetic Group Biosynthesis, Thiamine Metabolism

- NAD + CoA + 3-Methyl-2-oxobutanoate ⇌ NADH + CO2 + Isobutyryl-CoA in the cytosol. [3-methyl-2-oxobutanoate:NAD+ oxidoreductase (CoA-mehtylpropanoylating)] (EC 1.2.1.25), encoded by MXAN_4219 and MXAN_4564 and MAXN_4565.
Subsystem: L-valine degradation I

- Palmitate [extracellular space] ⇌ Palmitate [cytosol]. Hexadecanoate transport via facilitated irreversible diffusion (extracellular to periplasm), encoded by MXAN_7040.
Subsystem: Transport, Peroxisomal